One subsystem of modelPP_Insulin (edkerk/pcSecYeastSpecies), a genome-scale metabolic model of Komagataella phaffii GS115: 6211 reactions and 186 genes (part 12 of 32).
The model file names no subsystems; reactions are grouped by the subsystem or pathway that their identifiers have in BiGG, VMH, KEGG or MetaCyc, so a group may be only a fragment of its pathway.

reaction | equation | compartment | EC | gene rule | PMID
THMPe_no_1_fwd_complex_formation | PAS_chr2-1_0103_folding [extracellular] => THMPe_no_1_fwd_complex [cytoplasm] | several | - | - | -
Importing PAS_chr2-1_0111 into m | PAS_chr2-1_0111_peptide [cytoplasm] => PAS_chr2-1_0111_peptide [mitochondrion] | several | - | - | -
export PAS_chr2-1_0111 subunit from m | PAS_chr2-1_0111_subunit [mitochondrion] => PAS_chr2-1_0111_subunit [cytoplasm] | several | - | - | -
export PAS_chr2-1_0111 subunit from m | PAS_chr2-1_0111_subunit [mitochondrion] => PAS_chr2-1_0111_subunit [cytoplasm] | several | - | - | -
Importing PAS_chr2-1_0120 into m | PAS_chr2-1_0120_peptide [cytoplasm] => PAS_chr2-1_0120_peptide [mitochondrion] | several | - | - | -
export PAS_chr2-1_0120 subunit from m | PAS_chr2-1_0120_subunit [mitochondrion] => PAS_chr2-1_0120_subunit [cytoplasm] | several | - | - | -
export PAS_chr2-1_0120 subunit from m | PAS_chr2-1_0120_subunit [mitochondrion] => PAS_chr2-1_0120_subunit [cytoplasm] | several | - | - | -
Importing PAS_chr2-1_0123 into m | PAS_chr2-1_0123_peptide [cytoplasm] => PAS_chr2-1_0123_peptide [mitochondrion] | several | - | - | -
export PAS_chr2-1_0123 subunit from m | PAS_chr2-1_0123_subunit [mitochondrion] => PAS_chr2-1_0123_subunit [cytoplasm] | several | - | - | -
export PAS_chr2-1_0123 subunit from m | PAS_chr2-1_0123_subunit [mitochondrion] => PAS_chr2-1_0123_subunit [cytoplasm] | several | - | - | -
Importing PAS_chr2-1_0125 into n | PAS_chr2-1_0125_peptide [cytoplasm] => PAS_chr2-1_0125_peptide [nucleus] | several | - | - | -
export PAS_chr2-1_0125 subunit from n | PAS_chr2-1_0125_subunit [nucleus] => PAS_chr2-1_0125_subunit [cytoplasm] | several | - | - | -
export PAS_chr2-1_0125 subunit from n | PAS_chr2-1_0125_subunit [nucleus] => PAS_chr2-1_0125_subunit [cytoplasm] | several | - | - | -
PAS_chr2-1_0129_Post_translation_PSTA_sec_BIP_NEFS_complex | 15 H2O [cytoplasm] + 15 ATP [cytoplasm] + PAS_chr2-1_0129_translocate_3 [cytoplasm] => 15 H+ [cytoplasm] + 15 Phosphate [cytoplasm] + 15 ADP [cytoplasm] + PAS_chr2-1_0129 [endoplasmic reticulum] | several | - | - | -
PAS_chr2-1_0129_Signal peptidase | H2O [cytoplasm] + PAS_chr2-1_0129_translocate_3 [cytoplasm] => PAS_chr2-1_0129 [endoplasmic reticulum] + PAS_chr2-1_0129_sp [endoplasmic reticulum] | several | - | - | -
PAS_chr2-1_0129_export sp to cytosol | PAS_chr2-1_0129_sp [endoplasmic reticulum] => PAS_chr2-1_0129_sp [cytoplasm] | several | - | - | -
PAS_chr2-1_0129_OG_M1_Survaliancecplx formation of misfoled protein_Yos9p_Hrd1p_Hrd3p | 8 Ubiquitin_for_Transfer [cytoplasm] + PAS_chr2-1_0129_OG_M1_misf_G5 [endoplasmic reticulum] => 8 Ubiquitin [cytoplasm] + PAS_chr2-1_0129_OG_M1_misf_G6 [cytoplasm] | several | - | - | -
PAS chr2-1 0129 OG M1 ERAD sec Dsk2p Rad23p Png1p Uba1p complex | PAS_chr2-1_0129_OG_M1_misf_G6 [cytoplasm] => D-Mannose [endoplasmic reticulum] + PAS_chr2-1_0129_misfolding [cytoplasm] | several | - | - | -
PAS_chr2-1_0129_OG_M1_COPII_common_ERGLA_Sec12p_Sar1p_Sec23p_Sec24p_Erv29p COPII formation | PAS_chr2-1_0129_OG_M1_COP_coated [endoplasmic reticulum] => PAS_chr2-1_0129_OG_M1_COP_coated [cytoplasm] | several | - | - | -
PAS_chr2-1_0129_OG_M1_COPII_common_ERGLA_Ypt1p_Uso1p_bug1p_Bet3p_Bet5p_Trs20p_Trs23p_Trs31p_Trs33p COPII fusion | H2O [cytoplasm] + GTP [cytoplasm] + PAS_chr2-1_0129_OG_M1_COP_coated [cytoplasm] => H+ [cytoplasm] + Phosphate [cytoplasm] + GDP [cytoplasm] + PAS_chr2-1_0129_OG_M1 [Golgi] | several | - | - | -
PAS chr2-1 0129 OG M1 GOG G1 mature LDSV Arf1p Sec3p Sec5p Sec6p Sec8p Sec10p Sec15p Exo70p Exo84p Sec4p Chc1p Clc1p | H2O [cytoplasm] + GTP [cytoplasm] + PAS_chr2-1_0129_OG_M1_GOG_G1_mature [Golgi] => H+ [cytoplasm] + Phosphate [cytoplasm] + GDP [cytoplasm] + PAS_chr2-1_0129_folding [cell envelope] | several | - | - | -
ABUTt2r_no_1_fwd_complex_formation | PAS_chr2-1_0129_folding [cell envelope] => ABUTt2r_no_1_fwd_complex [cytoplasm] | several | - | - | -
ABUTt2r_no_1_rvs_complex_formation | PAS_chr2-1_0129_folding [cell envelope] => ABUTt2r_no_1_rvs_complex [cytoplasm] | several | - | - | -
ALAt2r_no_3_fwd_complex_formation | PAS_chr2-1_0129_folding [cell envelope] => ALAt2r_no_3_fwd_complex [cytoplasm] | several | - | - | -
ALAt2r_no_3_rvs_complex_formation | PAS_chr2-1_0129_folding [cell envelope] => ALAt2r_no_3_rvs_complex [cytoplasm] | several | - | - | -
GLYt2r_no_3_fwd_complex_formation | PAS_chr2-1_0129_folding [cell envelope] => GLYt2r_no_3_fwd_complex [cytoplasm] | several | - | - | -
GLYt2r_no_3_rvs_complex_formation | PAS_chr2-1_0129_folding [cell envelope] => GLYt2r_no_3_rvs_complex [cytoplasm] | several | - | - | -
PROt2r_no_1_fwd_complex_formation | PAS_chr2-1_0129_folding [cell envelope] => PROt2r_no_1_fwd_complex [cytoplasm] | several | - | - | -
PROt2r_no_1_rvs_complex_formation | PAS_chr2-1_0129_folding [cell envelope] => PROt2r_no_1_rvs_complex [cytoplasm] | several | - | - | -
PAS_chr2-1_0140_Post_translation_PSTA_sec_BIP_NEFS_complex | 17 H2O [cytoplasm] + 17 ATP [cytoplasm] + PAS_chr2-1_0140_translocate_3 [cytoplasm] => 17 H+ [cytoplasm] + 17 Phosphate [cytoplasm] + 17 ADP [cytoplasm] + PAS_chr2-1_0140 [endoplasmic reticulum] | several | - | - | -
PAS_chr2-1_0140_Signal peptidase | H2O [cytoplasm] + PAS_chr2-1_0140_translocate_3 [cytoplasm] => PAS_chr2-1_0140 [endoplasmic reticulum] + PAS_chr2-1_0140_sp [endoplasmic reticulum] | several | - | - | -
PAS_chr2-1_0140_export sp to cytosol | PAS_chr2-1_0140_sp [endoplasmic reticulum] => PAS_chr2-1_0140_sp [cytoplasm] | several | - | - | -
PAS chr2-1 0140 OG M1 ERADM sec Sbh1p Sss1p Ssh1p Cdc48p Ubx2p Ufd1p Npl4p complex | 8 Ubiquitin_for_Transfer [cytoplasm] + PAS_chr2-1_0140_OG_M1_misf_G5 [endoplasmic reticulum] => 8 Ubiquitin [cytoplasm] + PAS_chr2-1_0140_OG_M1_misf_G6 [cytoplasm] | several | - | - | -
PAS chr2-1 0140 OG M1 ERAD sec Dsk2p Rad23p Png1p Uba1p complex | PAS_chr2-1_0140_OG_M1_misf_G6 [cytoplasm] => D-Mannose [endoplasmic reticulum] + PAS_chr2-1_0140_misfolding [cytoplasm] | several | - | - | -
PAS_chr2-1_0140_OG_M1_COPII_common_ERGLA_Sec12p_Sar1p_Sec23p_Sec24p_Erv29p COPII formation | PAS_chr2-1_0140_OG_M1_COP_coated [endoplasmic reticulum] => PAS_chr2-1_0140_OG_M1_COP_coated [cytoplasm] | several | - | - | -
PAS_chr2-1_0140_OG_M1_COPII_common_ERGLA_Ypt1p_Uso1p_bug1p_Bet3p_Bet5p_Trs20p_Trs23p_Trs31p_Trs33p COPII fusion | H2O [cytoplasm] + GTP [cytoplasm] + PAS_chr2-1_0140_OG_M1_COP_coated [cytoplasm] => H+ [cytoplasm] + Phosphate [cytoplasm] + GDP [cytoplasm] + PAS_chr2-1_0140_OG_M1 [Golgi] | several | - | - | -
PAS chr2-1 0140 OG M1 GOG G1 mature GLER COPI formation Arf1p Gea2p Rer1p Erd2p Cop1p Sec26p Sec27p Sec21p Ret2p Sec28p Ret3p | 2 H2O [cytoplasm] + 2 GTP [cytoplasm] + PAS_chr2-1_0140_OG_M1_GOG_G1_mature [Golgi] => 2 H+ [cytoplasm] + 2 Phosphate [cytoplasm] + 2 GDP [cytoplasm] + PAS_chr2-1_0140_OG_M1_GOG_G1_mature_COPI_G1 [cytoplasm] | several | - | - | -
PAS chr2-1 0140 OG M1 GOG G1 mature GLER COPI uncoating and fission Rer1p Ret2p Cop1p Sec27p Sec21p Bet1p | PAS_chr2-1_0140_OG_M1_GOG_G1_mature_COPI_G1 [cytoplasm] => PAS_chr2-1_0140_mature [endoplasmic reticulum] | several | - | - | -
PAS_chr2-1_0140_OG_M1_GOG_G1_mature_GLER3_final demand | PAS_chr2-1_0140_mature [endoplasmic reticulum] => PAS_chr2-1_0140_folding [endoplasmic reticulum membrane] | several | - | - | -
NTP1er_no_1_fwd_complex_formation | PAS_chr2-1_0140_folding [endoplasmic reticulum membrane] => NTP1er_no_1_fwd_complex [cytoplasm] | several | - | - | -
sec_BIP_NEFS_complex_formation | PAS_chr2-1_0140_folding [endoplasmic reticulum membrane] + PAS_chr1-1_0036_folding [cytoplasm] + PAS_chr1-1_0237_folding [endoplasmic reticulum] => sec_BIP_NEFS_complex [endoplasmic reticulum] | several | - | - | -
sec_acc_Kar2p_complex_formation | PAS_chr2-1_0140_folding [endoplasmic reticulum membrane] => sec_acc_Kar2p_complex [endoplasmic reticulum] | several | - | - | -
Importing PAS_chr2-1_0146 into p | PAS_chr2-1_0146_peptide [cytoplasm] => PAS_chr2-1_0146_peptide [peroxisome] | several | - | - | -
export PAS_chr2-1_0146 subunit from p | PAS_chr2-1_0146_subunit [peroxisome] => PAS_chr2-1_0146_subunit [cytoplasm] | several | - | - | -
export PAS_chr2-1_0146 subunit from p | PAS_chr2-1_0146_subunit [peroxisome] => PAS_chr2-1_0146_subunit [cytoplasm] | several | - | - | -
Importing PAS_chr2-1_0163 into n | PAS_chr2-1_0163_peptide [cytoplasm] => PAS_chr2-1_0163_peptide [nucleus] | several | - | - | -
export PAS_chr2-1_0163 subunit from n | PAS_chr2-1_0163_subunit [nucleus] => PAS_chr2-1_0163_subunit [cytoplasm] | several | - | - | -
export PAS_chr2-1_0163 subunit from n | PAS_chr2-1_0163_subunit [nucleus] => PAS_chr2-1_0163_subunit [cytoplasm] | several | - | - | -
Importing PAS_chr2-1_0166 into m | PAS_chr2-1_0166_peptide [cytoplasm] => PAS_chr2-1_0166_peptide [mitochondrion] | several | - | - | -
export PAS_chr2-1_0166 subunit from m | PAS_chr2-1_0166_subunit [mitochondrion] => PAS_chr2-1_0166_subunit [cytoplasm] | several | - | - | -
export PAS_chr2-1_0166 subunit from m | PAS_chr2-1_0166_subunit [mitochondrion] => PAS_chr2-1_0166_subunit [cytoplasm] | several | - | - | -
Importing PAS_chr2-1_0168 into m | PAS_chr2-1_0168_peptide [cytoplasm] => PAS_chr2-1_0168_peptide [mitochondrion] | several | - | - | -
export PAS_chr2-1_0168 subunit from m | PAS_chr2-1_0168_subunit [mitochondrion] => PAS_chr2-1_0168_subunit [cytoplasm] | several | - | - | -
export PAS_chr2-1_0168 subunit from m | PAS_chr2-1_0168_subunit [mitochondrion] => PAS_chr2-1_0168_subunit [cytoplasm] | several | - | - | -
Importing PAS_chr2-1_0197 into m | PAS_chr2-1_0197_peptide [cytoplasm] => PAS_chr2-1_0197_peptide [mitochondrion] | several | - | - | -
export PAS_chr2-1_0197 subunit from m | PAS_chr2-1_0197_subunit [mitochondrion] => PAS_chr2-1_0197_subunit [cytoplasm] | several | - | - | -
export PAS_chr2-1_0197 subunit from m | PAS_chr2-1_0197_subunit [mitochondrion] => PAS_chr2-1_0197_subunit [cytoplasm] | several | - | - | -
PAS_chr2-1_0199_Post_translation_PSTA_sec_BIP_NEFS_complex | 8 H2O [cytoplasm] + 8 ATP [cytoplasm] + PAS_chr2-1_0199_translocate_3 [cytoplasm] => 8 H+ [cytoplasm] + 8 Phosphate [cytoplasm] + 8 ADP [cytoplasm] + PAS_chr2-1_0199 [endoplasmic reticulum] | several | - | - | -
PAS_chr2-1_0199_Signal peptidase | H2O [cytoplasm] + PAS_chr2-1_0199_translocate_3 [cytoplasm] => PAS_chr2-1_0199 [endoplasmic reticulum] + PAS_chr2-1_0199_sp [endoplasmic reticulum] | several | - | - | -
PAS_chr2-1_0199_export sp to cytosol | PAS_chr2-1_0199_sp [endoplasmic reticulum] => PAS_chr2-1_0199_sp [cytoplasm] | several | - | - | -
PAS_chr2-1_0199_ERADM_sec_Sbh1p_Sss1p_Ssh1p_Cdc48p_Ubx2p_Ufd1p_Npl4p_complex | 8 Ubiquitin_for_Transfer [cytoplasm] + PAS_chr2-1_0199_misf_G5 [endoplasmic reticulum] => 8 Ubiquitin [cytoplasm] + PAS_chr2-1_0199_misf_G6 [cytoplasm] | several | - | - | -
PAS_chr2-1_0199_COPII_common_ERGLA_Sec12p_Sar1p_Sec23p_Sec24p_Erv29p COPII formation | PAS_chr2-1_0199_COP_coated [endoplasmic reticulum] => PAS_chr2-1_0199_COP_coated [cytoplasm] | several | - | - | -
PAS_chr2-1_0199_COPII_common_ERGLA_Ypt1p_Uso1p_bug1p_Bet3p_Bet5p_Trs20p_Trs23p_Trs31p_Trs33p COPII fusion | H2O [cytoplasm] + GTP [cytoplasm] + PAS_chr2-1_0199_COP_coated [cytoplasm] => H+ [cytoplasm] + Phosphate [cytoplasm] + GDP [cytoplasm] + PAS_chr2-1_0199 [Golgi] | several | - | - | -
PAS chr2-1 0199 mature GLER COPI formation Arf1p Gea2p Rer1p Erd2p Cop1p Sec26p Sec27p Sec21p Ret2p Sec28p Ret3p | 2 H2O [cytoplasm] + 2 GTP [cytoplasm] + PAS_chr2-1_0199_mature [Golgi] => 2 H+ [cytoplasm] + 2 Phosphate [cytoplasm] + 2 GDP [cytoplasm] + PAS_chr2-1_0199_mature_COPI_G1 [cytoplasm] | several | - | - | -
PAS chr2-1 0199 mature GLER COPI uncoating and fission Rer1p Ret2p Cop1p Sec27p Sec21p Bet1p | PAS_chr2-1_0199_mature_COPI_G1 [cytoplasm] => PAS_chr2-1_0199_mature [endoplasmic reticulum] | several | - | - | -
PAS_chr2-1_0199_mature_GLER3_final demand | PAS_chr2-1_0199_mature [endoplasmic reticulum] => PAS_chr2-1_0199_folding [endoplasmic reticulum membrane] | several | - | - | -
FCYTB5R_no_2_fwd_complex_formation | PAS_chr2-1_0199_folding [endoplasmic reticulum membrane] => FCYTB5R_no_2_fwd_complex [cytoplasm] | several | - | - | -
PAS_chr2-1_0212_Post_translation_PSTA_sec_BIP_NEFS_complex | 20 H2O [cytoplasm] + 20 ATP [cytoplasm] + PAS_chr2-1_0212_translocate_3 [cytoplasm] => 20 H+ [cytoplasm] + 20 Phosphate [cytoplasm] + 20 ADP [cytoplasm] + PAS_chr2-1_0212 [endoplasmic reticulum] | several | - | - | -
PAS_chr2-1_0212_Signal peptidase | H2O [cytoplasm] + PAS_chr2-1_0212_translocate_3 [cytoplasm] => PAS_chr2-1_0212 [endoplasmic reticulum] + PAS_chr2-1_0212_sp [endoplasmic reticulum] | several | - | - | -
PAS_chr2-1_0212_export sp to cytosol | PAS_chr2-1_0212_sp [endoplasmic reticulum] => PAS_chr2-1_0212_sp [cytoplasm] | several | - | - | -
PAS chr2-1 0212 M9 ERADM sec Sbh1p Sss1p Ssh1p Cdc48p Ubx2p Ufd1p Npl4p complex | 8 Ubiquitin_for_Transfer [cytoplasm] + PAS_chr2-1_0212_M9_misf_G5 [endoplasmic reticulum] => 8 Ubiquitin [cytoplasm] + PAS_chr2-1_0212_M9_misf_G6 [cytoplasm] | several | - | - | -
PAS chr2-1 0212 M9 ERAD sec Dsk2p Rad23p Png1p Uba1p complex | PAS_chr2-1_0212_M9_misf_G6 [cytoplasm] => 6 N-Acetyl-D-glucosamine 1-phosphate [cytoplasm] + 21 D-Mannose [endoplasmic reticulum] + PAS_chr2-1_0212_misfolding [cytoplasm] | several | - | - | -
PAS_chr2-1_0212_M8_COPII_common_ERGLA_Sec12p_Sar1p_Sec23p_Sec24p_Erv29p COPII formation | PAS_chr2-1_0212_M8_COP_coated [endoplasmic reticulum] => PAS_chr2-1_0212_M8_COP_coated [cytoplasm] | several | - | - | -
PAS_chr2-1_0212_M8_COPII_common_ERGLA_Ypt1p_Uso1p_bug1p_Bet3p_Bet5p_Trs20p_Trs23p_Trs31p_Trs33p COPII fusion | H2O [cytoplasm] + GTP [cytoplasm] + PAS_chr2-1_0212_M8_COP_coated [cytoplasm] => H+ [cytoplasm] + Phosphate [cytoplasm] + GDP [cytoplasm] + PAS_chr2-1_0212_M8 [Golgi] | several | - | - | -
PAS chr2-1 0212 M8 GNG G4 mature GLER COPI formation Arf1p Gea2p Rer1p Erd2p Cop1p Sec26p Sec27p Sec21p Ret2p Sec28p Ret3p | 2 H2O [cytoplasm] + 2 GTP [cytoplasm] + PAS_chr2-1_0212_M8_GNG_G4_mature [Golgi] => 2 H+ [cytoplasm] + 2 Phosphate [cytoplasm] + 2 GDP [cytoplasm] + PAS_chr2-1_0212_M8_GNG_G4_mature_COPI_G1 [cytoplasm] | several | - | - | -
PAS chr2-1 0212 M8 GNG G4 mature GLER COPI uncoating and fission Rer1p Ret2p Cop1p Sec27p Sec21p Bet1p | PAS_chr2-1_0212_M8_GNG_G4_mature_COPI_G1 [cytoplasm] => PAS_chr2-1_0212_mature [endoplasmic reticulum] | several | - | - | -
PAS_chr2-1_0212_M8_GNG_G4_mature_GLER3_final demand | PAS_chr2-1_0212_mature [endoplasmic reticulum] => PAS_chr2-1_0212_folding [endoplasmic reticulum membrane] | several | - | - | -
OPMT1_no_2_fwd_complex_formation | PAS_chr2-1_0212_folding [endoplasmic reticulum membrane] => OPMT1_no_2_fwd_complex [cytoplasm] | several | - | - | -
OPMT2_no_2_fwd_complex_formation | PAS_chr2-1_0212_folding [endoplasmic reticulum membrane] => OPMT2_no_2_fwd_complex [cytoplasm] | several | - | - | -
dolpmmer_no_1_fwd_complex_formation | PAS_chr2-1_0212_folding [endoplasmic reticulum membrane] => dolpmmer_no_1_fwd_complex [cytoplasm] | several | - | - | -
OGLYCOS_no_2_fwd_complex_formation | PAS_chr2-1_0212_folding [endoplasmic reticulum membrane] => OGLYCOS_no_2_fwd_complex [cytoplasm] | several | - | - | -
OGLYCOS_no_2_rvs_complex_formation | PAS_chr2-1_0212_folding [endoplasmic reticulum membrane] => OGLYCOS_no_2_rvs_complex [cytoplasm] | several | - | - | -
Importing PAS_chr2-1_0226 into m | PAS_chr2-1_0226_peptide [cytoplasm] => PAS_chr2-1_0226_peptide [mitochondrion] | several | - | - | -
export PAS_chr2-1_0226 subunit from m | PAS_chr2-1_0226_subunit [mitochondrion] => PAS_chr2-1_0226_subunit [cytoplasm] | several | - | - | -
export PAS_chr2-1_0226 subunit from m | PAS_chr2-1_0226_subunit [mitochondrion] => PAS_chr2-1_0226_subunit [cytoplasm] | several | - | - | -
Importing PAS_chr2-1_0230 into m | PAS_chr2-1_0230_peptide [cytoplasm] => PAS_chr2-1_0230_peptide [mitochondrion] | several | - | - | -
export PAS_chr2-1_0230 subunit from m | PAS_chr2-1_0230_subunit [mitochondrion] => PAS_chr2-1_0230_subunit [cytoplasm] | several | - | - | -
export PAS_chr2-1_0230 subunit from m | PAS_chr2-1_0230_subunit [mitochondrion] => PAS_chr2-1_0230_subunit [cytoplasm] | several | - | - | -
PAS_chr2-1_0235_Post_translation_PSTA_sec_BIP_NEFS_complex | 14 H2O [cytoplasm] + 14 ATP [cytoplasm] + PAS_chr2-1_0235_translocate_3 [cytoplasm] => 14 H+ [cytoplasm] + 14 Phosphate [cytoplasm] + 14 ADP [cytoplasm] + PAS_chr2-1_0235 [endoplasmic reticulum] | several | - | - | -
PAS_chr2-1_0235_Signal peptidase | H2O [cytoplasm] + PAS_chr2-1_0235_translocate_3 [cytoplasm] => PAS_chr2-1_0235 [endoplasmic reticulum] + PAS_chr2-1_0235_sp [endoplasmic reticulum] | several | - | - | -
PAS_chr2-1_0235_export sp to cytosol | PAS_chr2-1_0235_sp [endoplasmic reticulum] => PAS_chr2-1_0235_sp [cytoplasm] | several | - | - | -
PAS_chr2-1_0235_M9_Survaliancecplx formation of misfoled protein_Yos9p_Hrd1p_Hrd3p | 8 Ubiquitin_for_Transfer [cytoplasm] + PAS_chr2-1_0235_M9_misf_G5 [endoplasmic reticulum] => 8 Ubiquitin [cytoplasm] + PAS_chr2-1_0235_M9_misf_G6 [cytoplasm] | several | - | - | -
PAS chr2-1 0235 M9 ERAD sec Dsk2p Rad23p Png1p Uba1p complex | PAS_chr2-1_0235_M9_misf_G6 [cytoplasm] => 2 N-Acetyl-D-glucosamine 1-phosphate [cytoplasm] + 7 D-Mannose [endoplasmic reticulum] + PAS_chr2-1_0235_misfolding [cytoplasm] | several | - | - | -
PAS_chr2-1_0235_M8_COPII_common_ERGLA_Sec12p_Sar1p_Sec23p_Sec24p_Erv29p COPII formation | PAS_chr2-1_0235_M8_COP_coated [endoplasmic reticulum] => PAS_chr2-1_0235_M8_COP_coated [cytoplasm] | several | - | - | -
PAS_chr2-1_0235_M8_COPII_common_ERGLA_Ypt1p_Uso1p_bug1p_Bet3p_Bet5p_Trs20p_Trs23p_Trs31p_Trs33p COPII fusion | H2O [cytoplasm] + GTP [cytoplasm] + PAS_chr2-1_0235_M8_COP_coated [cytoplasm] => H+ [cytoplasm] + Phosphate [cytoplasm] + GDP [cytoplasm] + PAS_chr2-1_0235_M8 [Golgi] | several | - | - | -
PAS chr2-1 0235 M8 GNG G4 mature LDSV Arf1p Sec3p Sec5p Sec6p Sec8p Sec10p Sec15p Exo70p Exo84p Sec4p Chc1p Clc1p | H2O [cytoplasm] + GTP [cytoplasm] + PAS_chr2-1_0235_M8_GNG_G4_mature [Golgi] => H+ [cytoplasm] + Phosphate [cytoplasm] + GDP [cytoplasm] + PAS_chr2-1_0235_folding [cell envelope] | several | - | - | -
PIt2r_no_3_fwd_complex_formation | PAS_chr2-1_0235_folding [cell envelope] => PIt2r_no_3_fwd_complex [cytoplasm] | several | - | - | -
PIt2r_no_3_rvs_complex_formation | PAS_chr2-1_0235_folding [cell envelope] => PIt2r_no_3_rvs_complex [cytoplasm] | several | - | - | -
Importing PAS_chr2-1_0238 into m | PAS_chr2-1_0238_peptide [cytoplasm] => PAS_chr2-1_0238_peptide [mitochondrion] | several | - | - | -
export PAS_chr2-1_0238 subunit from m | PAS_chr2-1_0238_subunit [mitochondrion] => PAS_chr2-1_0238_subunit [cytoplasm] | several | - | - | -
export PAS_chr2-1_0238 subunit from m | PAS_chr2-1_0238_subunit [mitochondrion] => PAS_chr2-1_0238_subunit [cytoplasm] | several | - | - | -
Importing PAS_chr2-1_0242 into v | PAS_chr2-1_0242_peptide [cytoplasm] => PAS_chr2-1_0242_peptide [vacuole] | several | - | - | -
export PAS_chr2-1_0242 subunit from v | PAS_chr2-1_0242_subunit [vacuole] => PAS_chr2-1_0242_subunit [cytoplasm] | several | - | - | -
export PAS_chr2-1_0242 subunit from v | PAS_chr2-1_0242_subunit [vacuole] => PAS_chr2-1_0242_subunit [cytoplasm] | several | - | - | -
PAS_chr2-1_0256_Post_translation_PSTA_sec_BIP_NEFS_complex | 19 H2O [cytoplasm] + 19 ATP [cytoplasm] + PAS_chr2-1_0256_translocate_3 [cytoplasm] => 19 H+ [cytoplasm] + 19 Phosphate [cytoplasm] + 19 ADP [cytoplasm] + PAS_chr2-1_0256 [endoplasmic reticulum] | several | - | - | -
PAS_chr2-1_0256_Signal peptidase | H2O [cytoplasm] + PAS_chr2-1_0256_translocate_3 [cytoplasm] => PAS_chr2-1_0256 [endoplasmic reticulum] + PAS_chr2-1_0256_sp [endoplasmic reticulum] | several | - | - | -
PAS_chr2-1_0256_export sp to cytosol | PAS_chr2-1_0256_sp [endoplasmic reticulum] => PAS_chr2-1_0256_sp [cytoplasm] | several | - | - | -
PAS chr2-1 0256 M9 ERADM sec Sbh1p Sss1p Ssh1p Cdc48p Ubx2p Ufd1p Npl4p complex | 8 Ubiquitin_for_Transfer [cytoplasm] + PAS_chr2-1_0256_M9_misf_G5 [endoplasmic reticulum] => 8 Ubiquitin [cytoplasm] + PAS_chr2-1_0256_M9_misf_G6 [cytoplasm] | several | - | - | -
PAS chr2-1 0256 M9 ERAD sec Dsk2p Rad23p Png1p Uba1p complex | PAS_chr2-1_0256_M9_misf_G6 [cytoplasm] => 2 N-Acetyl-D-glucosamine 1-phosphate [cytoplasm] + 7 D-Mannose [endoplasmic reticulum] + PAS_chr2-1_0256_misfolding [cytoplasm] | several | - | - | -
PAS_chr2-1_0256_M8_COPII_common_ERGLA_Sec12p_Sar1p_Sec23p_Sec24p_Erv29p COPII formation | PAS_chr2-1_0256_M8_COP_coated [endoplasmic reticulum] => PAS_chr2-1_0256_M8_COP_coated [cytoplasm] | several | - | - | -
PAS_chr2-1_0256_M8_COPII_common_ERGLA_Ypt1p_Uso1p_bug1p_Bet3p_Bet5p_Trs20p_Trs23p_Trs31p_Trs33p COPII fusion | H2O [cytoplasm] + GTP [cytoplasm] + PAS_chr2-1_0256_M8_COP_coated [cytoplasm] => H+ [cytoplasm] + Phosphate [cytoplasm] + GDP [cytoplasm] + PAS_chr2-1_0256_M8 [Golgi] | several | - | - | -
PAS chr2-1 0256 M8 GNG G4 mature GLER COPI formation Arf1p Gea2p Rer1p Erd2p Cop1p Sec26p Sec27p Sec21p Ret2p Sec28p Ret3p | 2 H2O [cytoplasm] + 2 GTP [cytoplasm] + PAS_chr2-1_0256_M8_GNG_G4_mature [Golgi] => 2 H+ [cytoplasm] + 2 Phosphate [cytoplasm] + 2 GDP [cytoplasm] + PAS_chr2-1_0256_M8_GNG_G4_mature_COPI_G1 [cytoplasm] | several | - | - | -
PAS chr2-1 0256 M8 GNG G4 mature GLER COPI uncoating and fission Rer1p Ret2p Cop1p Sec27p Sec21p Bet1p | PAS_chr2-1_0256_M8_GNG_G4_mature_COPI_G1 [cytoplasm] => PAS_chr2-1_0256_mature [endoplasmic reticulum] | several | - | - | -
PAS_chr2-1_0256_M8_GNG_G4_mature_GLER3_final demand | PAS_chr2-1_0256_mature [endoplasmic reticulum] => PAS_chr2-1_0256_folding [endoplasmic reticulum membrane] | several | - | - | -
OPMT1_no_1_fwd_complex_formation | PAS_chr2-1_0256_folding [endoplasmic reticulum membrane] => OPMT1_no_1_fwd_complex [cytoplasm] | several | - | - | -
OPMT2_no_1_fwd_complex_formation | PAS_chr2-1_0256_folding [endoplasmic reticulum membrane] => OPMT2_no_1_fwd_complex [cytoplasm] | several | - | - | -
dolpmmer_no_3_fwd_complex_formation | PAS_chr2-1_0256_folding [endoplasmic reticulum membrane] => dolpmmer_no_3_fwd_complex [cytoplasm] | several | - | - | -
OGLYCOS_no_1_fwd_complex_formation | PAS_chr2-1_0256_folding [endoplasmic reticulum membrane] => OGLYCOS_no_1_fwd_complex [cytoplasm] | several | - | - | -
OGLYCOS_no_1_rvs_complex_formation | PAS_chr2-1_0256_folding [endoplasmic reticulum membrane] => OGLYCOS_no_1_rvs_complex [cytoplasm] | several | - | - | -
PAS_chr2-1_0257_Post_translation_PSTA_sec_BIP_NEFS_complex | 11 H2O [cytoplasm] + 11 ATP [cytoplasm] + PAS_chr2-1_0257_translocate_3 [cytoplasm] => 11 H+ [cytoplasm] + 11 Phosphate [cytoplasm] + 11 ADP [cytoplasm] + PAS_chr2-1_0257 [endoplasmic reticulum] | several | - | - | -
PAS_chr2-1_0257_Signal peptidase | H2O [cytoplasm] + PAS_chr2-1_0257_translocate_3 [cytoplasm] => PAS_chr2-1_0257 [endoplasmic reticulum] + PAS_chr2-1_0257_sp [endoplasmic reticulum] | several | - | - | -
PAS_chr2-1_0257_export sp to cytosol | PAS_chr2-1_0257_sp [endoplasmic reticulum] => PAS_chr2-1_0257_sp [cytoplasm] | several | - | - | -
PAS_chr2-1_0257_GPI_G6_OG_M1_M9_Survaliancecplx formation of misfoled protein_Yos9p_Hrd1p_Hrd3p | 8 Ubiquitin_for_Transfer [cytoplasm] + PAS_chr2-1_0257_GPI_G6_OG_M1_M9_misf_G5 [endoplasmic reticulum] => 8 Ubiquitin [cytoplasm] + PAS_chr2-1_0257_GPI_G6_OG_M1_M9_misf_G6 [cytoplasm] | several | - | - | -
PAS chr2-1 0257 GPI G6 OG M1 M9 ERAD sec Dsk2p Rad23p Png1p Uba1p complex | PAS_chr2-1_0257_GPI_G6_OG_M1_M9_misf_G6 [cytoplasm] => 2 N-Acetyl-D-glucosamine 1-phosphate [cytoplasm] + 8 D-Mannose [endoplasmic reticulum] + PAS_chr2-1_0257_misfolding [cytoplasm] | several | - | - | -
PAS_chr2-1_0257_GPI_G6_OG_M1_M8_COPII_GPI_ERGLB_Sec13p_Sec31p_Sec16p_Sed4p_Sec5p_Sec17p COPII formation | PAS_chr2-1_0257_GPI_G6_OG_M1_M8_GPI_G1_COP [endoplasmic reticulum] => PAS_chr2-1_0257_GPI_G6_OG_M1_M8_GPI_G2_COP [cytoplasm] | several | - | - | -
PAS_chr2-1_0257_GPI_G6_OG_M1_M8_COPII_GPI_ERGLB_Ypt1p_Uso1p_Bet3p_Bet5p_Trs20p_Trs23p_Trs31p_Trs33p_complex COPII fusion | H2O [cytoplasm] + GTP [cytoplasm] + PAS_chr2-1_0257_GPI_G6_OG_M1_M8_GPI_G2_COP [cytoplasm] => H+ [cytoplasm] + Phosphate [cytoplasm] + GDP [cytoplasm] + PAS_chr2-1_0257_GPI_G6_OG_M1_M8 [Golgi] | several | - | - | -
PAS_chr2-1_0257_GPI_G6_OG_M1_M8_GNG_G4_GOG_G1_mature_Direct vacuol transit pathway_Apl6p_Aps3p_Apm3p_Apl5p_Vam3p_Clc1p_Chc1p_Arf1p_Swa2p_Vps1p | 4 H2O [cytoplasm] + 4 GTP [cytoplasm] + PAS_chr2-1_0257_GPI_G6_OG_M1_M8_GNG_G4_GOG_G1_mature [Golgi] => 4 H+ [cytoplasm] + 4 Phosphate [cytoplasm] + 4 GDP [cytoplasm] + PAS_chr2-1_0257_folding [vacuolar membrane] | several | - | - | -
ADNt2_no_1_fwd_complex_formation | PAS_chr2-1_0257_folding [vacuolar membrane] => ADNt2_no_1_fwd_complex [cytoplasm] | several | - | - | -
CYTDt2_no_1_fwd_complex_formation | PAS_chr2-1_0257_folding [vacuolar membrane] => CYTDt2_no_1_fwd_complex [cytoplasm] | several | - | - | -
URIt2_no_1_fwd_complex_formation | PAS_chr2-1_0257_folding [vacuolar membrane] => URIt2_no_1_fwd_complex [cytoplasm] | several | - | - | -
PAS_chr2-1_0263_Post_translation_PSTA_sec_BIP_NEFS_complex | 44 H2O [cytoplasm] + 44 ATP [cytoplasm] + PAS_chr2-1_0263_translocate_3 [cytoplasm] => 44 H+ [cytoplasm] + 44 Phosphate [cytoplasm] + 44 ADP [cytoplasm] + PAS_chr2-1_0263 [endoplasmic reticulum] | several | - | - | -
PAS_chr2-1_0263_Signal peptidase | H2O [cytoplasm] + PAS_chr2-1_0263_translocate_3 [cytoplasm] => PAS_chr2-1_0263 [endoplasmic reticulum] + PAS_chr2-1_0263_sp [endoplasmic reticulum] | several | - | - | -
PAS_chr2-1_0263_export sp to cytosol | PAS_chr2-1_0263_sp [endoplasmic reticulum] => PAS_chr2-1_0263_sp [cytoplasm] | several | - | - | -
PAS chr2-1 0263 M9 ERADM sec Sbh1p Sss1p Ssh1p Cdc48p Ubx2p Ufd1p Npl4p complex | 8 Ubiquitin_for_Transfer [cytoplasm] + PAS_chr2-1_0263_M9_misf_G5 [endoplasmic reticulum] => 8 Ubiquitin [cytoplasm] + PAS_chr2-1_0263_M9_misf_G6 [cytoplasm] | several | - | - | -
PAS chr2-1 0263 M9 ERAD sec Dsk2p Rad23p Png1p Uba1p complex | PAS_chr2-1_0263_M9_misf_G6 [cytoplasm] => 6 N-Acetyl-D-glucosamine 1-phosphate [cytoplasm] + 21 D-Mannose [endoplasmic reticulum] + PAS_chr2-1_0263_misfolding [cytoplasm] | several | - | - | -
PAS_chr2-1_0263_M8_COPII_common_ERGLA_Sec12p_Sar1p_Sec23p_Sec24p_Erv29p COPII formation | PAS_chr2-1_0263_M8_COP_coated [endoplasmic reticulum] => PAS_chr2-1_0263_M8_COP_coated [cytoplasm] | several | - | - | -
PAS_chr2-1_0263_M8_COPII_common_ERGLA_Ypt1p_Uso1p_bug1p_Bet3p_Bet5p_Trs20p_Trs23p_Trs31p_Trs33p COPII fusion | H2O [cytoplasm] + GTP [cytoplasm] + PAS_chr2-1_0263_M8_COP_coated [cytoplasm] => H+ [cytoplasm] + Phosphate [cytoplasm] + GDP [cytoplasm] + PAS_chr2-1_0263_M8 [Golgi] | several | - | - | -
PAS chr2-1 0263 M8 GNG G4 mature GLER COPI formation Arf1p Gea2p Rer1p Erd2p Cop1p Sec26p Sec27p Sec21p Ret2p Sec28p Ret3p | 2 H2O [cytoplasm] + 2 GTP [cytoplasm] + PAS_chr2-1_0263_M8_GNG_G4_mature [Golgi] => 2 H+ [cytoplasm] + 2 Phosphate [cytoplasm] + 2 GDP [cytoplasm] + PAS_chr2-1_0263_M8_GNG_G4_mature_COPI_G1 [cytoplasm] | several | - | - | -
PAS chr2-1 0263 M8 GNG G4 mature GLER COPI uncoating and fission Rer1p Ret2p Cop1p Sec27p Sec21p Bet1p | PAS_chr2-1_0263_M8_GNG_G4_mature_COPI_G1 [cytoplasm] => PAS_chr2-1_0263_mature [endoplasmic reticulum] | several | - | - | -
PAS_chr2-1_0263_M8_GNG_G4_mature_GLER3_final demand | PAS_chr2-1_0263_mature [endoplasmic reticulum] => PAS_chr2-1_0263_folding [endoplasmic reticulum membrane] | several | - | - | -
13GS_no_3_fwd_complex_formation | PAS_chr3_0602_folding [endoplasmic reticulum membrane] + PAS_chr2-1_0263_folding [endoplasmic reticulum membrane] => 13GS_no_3_fwd_complex [cytoplasm] | several | - | - | -
PAS_chr2-1_0279_Post_translation_PSTA_sec_BIP_NEFS_complex | 14 H2O [cytoplasm] + 14 ATP [cytoplasm] + PAS_chr2-1_0279_translocate_3 [cytoplasm] => 14 H+ [cytoplasm] + 14 Phosphate [cytoplasm] + 14 ADP [cytoplasm] + PAS_chr2-1_0279 [endoplasmic reticulum] | several | - | - | -
PAS_chr2-1_0279_Signal peptidase | H2O [cytoplasm] + PAS_chr2-1_0279_translocate_3 [cytoplasm] => PAS_chr2-1_0279 [endoplasmic reticulum] + PAS_chr2-1_0279_sp [endoplasmic reticulum] | several | - | - | -
PAS_chr2-1_0279_export sp to cytosol | PAS_chr2-1_0279_sp [endoplasmic reticulum] => PAS_chr2-1_0279_sp [cytoplasm] | several | - | - | -
PAS_chr2-1_0279_ERADM_sec_Sbh1p_Sss1p_Ssh1p_Cdc48p_Ubx2p_Ufd1p_Npl4p_complex | 8 Ubiquitin_for_Transfer [cytoplasm] + PAS_chr2-1_0279_misf_G5 [endoplasmic reticulum] => 8 Ubiquitin [cytoplasm] + PAS_chr2-1_0279_misf_G6 [cytoplasm] | several | - | - | -
PAS_chr2-1_0279_COPII_common_ERGLA_Sec12p_Sar1p_Sec23p_Sec24p_Erv29p COPII formation | PAS_chr2-1_0279_COP_coated [endoplasmic reticulum] => PAS_chr2-1_0279_COP_coated [cytoplasm] | several | - | - | -
PAS_chr2-1_0279_COPII_common_ERGLA_Ypt1p_Uso1p_bug1p_Bet3p_Bet5p_Trs20p_Trs23p_Trs31p_Trs33p COPII fusion | H2O [cytoplasm] + GTP [cytoplasm] + PAS_chr2-1_0279_COP_coated [cytoplasm] => H+ [cytoplasm] + Phosphate [cytoplasm] + GDP [cytoplasm] + PAS_chr2-1_0279 [Golgi] | several | - | - | -
PAS chr2-1 0279 mature GLER COPI formation Arf1p Gea2p Rer1p Erd2p Cop1p Sec26p Sec27p Sec21p Ret2p Sec28p Ret3p | 2 H2O [cytoplasm] + 2 GTP [cytoplasm] + PAS_chr2-1_0279_mature [Golgi] => 2 H+ [cytoplasm] + 2 Phosphate [cytoplasm] + 2 GDP [cytoplasm] + PAS_chr2-1_0279_mature_COPI_G1 [cytoplasm] | several | - | - | -
PAS chr2-1 0279 mature GLER COPI uncoating and fission Rer1p Ret2p Cop1p Sec27p Sec21p Bet1p | PAS_chr2-1_0279_mature_COPI_G1 [cytoplasm] => PAS_chr2-1_0279_mature [endoplasmic reticulum] | several | - | - | -
PAS_chr2-1_0279_mature_GLER3_final demand | PAS_chr2-1_0279_mature [endoplasmic reticulum] => PAS_chr2-1_0279_folding [endoplasmic reticulum membrane] | several | - | - | -
DAGL_PP_no_1_fwd_complex_formation | PAS_chr2-1_0279_folding [endoplasmic reticulum membrane] => DAGL_PP_no_1_fwd_complex [cytoplasm] | several | - | - | -
MAGL_PP_no_1_fwd_complex_formation | PAS_chr2-1_0279_folding [endoplasmic reticulum membrane] => MAGL_PP_no_1_fwd_complex [cytoplasm] | several | - | - | -
AGL_PP_no_1_fwd_complex_formation | PAS_chr2-1_0279_folding [endoplasmic reticulum membrane] => AGL_PP_no_1_fwd_complex [cytoplasm] | several | - | - | -
PAL_PP_no_1_fwd_complex_formation | PAS_chr2-1_0279_folding [endoplasmic reticulum membrane] => PAL_PP_no_1_fwd_complex [cytoplasm] | several | - | - | -
TAGL_PP_no_5_fwd_complex_formation | PAS_chr2-1_0279_folding [endoplasmic reticulum membrane] => TAGL_PP_no_5_fwd_complex [cytoplasm] | several | - | - | -
PAS_chr2-1_0280_Post_translation_PSTA_sec_BIP_NEFS_complex | 37 H2O [cytoplasm] + 37 ATP [cytoplasm] + PAS_chr2-1_0280_translocate_3 [cytoplasm] => 37 H+ [cytoplasm] + 37 Phosphate [cytoplasm] + 37 ADP [cytoplasm] + PAS_chr2-1_0280 [endoplasmic reticulum] | several | - | - | -
PAS_chr2-1_0280_Signal peptidase | H2O [cytoplasm] + PAS_chr2-1_0280_translocate_3 [cytoplasm] => PAS_chr2-1_0280 [endoplasmic reticulum] + PAS_chr2-1_0280_sp [endoplasmic reticulum] | several | - | - | -
PAS_chr2-1_0280_export sp to cytosol | PAS_chr2-1_0280_sp [endoplasmic reticulum] => PAS_chr2-1_0280_sp [cytoplasm] | several | - | - | -
PAS_chr2-1_0280_OG_M1_M9_Survaliancecplx formation of misfoled protein_Yos9p_Hrd1p_Hrd3p | 8 Ubiquitin_for_Transfer [cytoplasm] + PAS_chr2-1_0280_OG_M1_M9_misf_G5 [endoplasmic reticulum] => 8 Ubiquitin [cytoplasm] + PAS_chr2-1_0280_OG_M1_M9_misf_G6 [cytoplasm] | several | - | - | -
PAS chr2-1 0280 OG M1 M9 ERAD sec Dsk2p Rad23p Png1p Uba1p complex | PAS_chr2-1_0280_OG_M1_M9_misf_G6 [cytoplasm] => 4 N-Acetyl-D-glucosamine 1-phosphate [cytoplasm] + 15 D-Mannose [endoplasmic reticulum] + PAS_chr2-1_0280_misfolding [cytoplasm] | several | - | - | -
PAS_chr2-1_0280_OG_M1_M8_COPII_common_ERGLA_Sec12p_Sar1p_Sec23p_Sec24p_Erv29p COPII formation | PAS_chr2-1_0280_OG_M1_M8_COP_coated [endoplasmic reticulum] => PAS_chr2-1_0280_OG_M1_M8_COP_coated [cytoplasm] | several | - | - | -
PAS_chr2-1_0280_OG_M1_M8_COPII_common_ERGLA_Ypt1p_Uso1p_bug1p_Bet3p_Bet5p_Trs20p_Trs23p_Trs31p_Trs33p COPII fusion | H2O [cytoplasm] + GTP [cytoplasm] + PAS_chr2-1_0280_OG_M1_M8_COP_coated [cytoplasm] => H+ [cytoplasm] + Phosphate [cytoplasm] + GDP [cytoplasm] + PAS_chr2-1_0280_OG_M1_M8 [Golgi] | several | - | - | -
PAS chr2-1 0280 OG M1 M8 GNG G4 GOG G1 mature LDSV Arf1p Sec3p Sec5p Sec6p Sec8p Sec10p Sec15p Exo70p Exo84p Sec4p Chc1p Clc1p | H2O [cytoplasm] + GTP [cytoplasm] + PAS_chr2-1_0280_OG_M1_M8_GNG_G4_GOG_G1_mature [Golgi] => H+ [cytoplasm] + Phosphate [cytoplasm] + GDP [cytoplasm] + PAS_chr2-1_0280_folding [cell envelope] | several | - | - | -
EPISTt_no_1_fwd_complex_formation | PAS_chr2-1_0280_folding [cell envelope] => EPISTt_no_1_fwd_complex [cytoplasm] | several | - | - | -
EPISTt_no_1_rvs_complex_formation | PAS_chr2-1_0280_folding [cell envelope] => EPISTt_no_1_rvs_complex [cytoplasm] | several | - | - | -
ERGSTt_no_1_fwd_complex_formation | PAS_chr2-1_0280_folding [cell envelope] => ERGSTt_no_1_fwd_complex [cytoplasm] | several | - | - | -
ERGSTt_no_1_rvs_complex_formation | PAS_chr2-1_0280_folding [cell envelope] => ERGSTt_no_1_rvs_complex [cytoplasm] | several | - | - | -
ZYMSTt_no_1_fwd_complex_formation | PAS_chr2-1_0280_folding [cell envelope] => ZYMSTt_no_1_fwd_complex [cytoplasm] | several | - | - | -
ZYMSTt_no_1_rvs_complex_formation | PAS_chr2-1_0280_folding [cell envelope] => ZYMSTt_no_1_rvs_complex [cytoplasm] | several | - | - | -
FECOSTt_no_1_fwd_complex_formation | PAS_chr2-1_0280_folding [cell envelope] => FECOSTt_no_1_fwd_complex [cytoplasm] | several | - | - | -
FECOSTt_no_1_rvs_complex_formation | PAS_chr2-1_0280_folding [cell envelope] => FECOSTt_no_1_rvs_complex [cytoplasm] | several | - | - | -
LANOSTt_no_1_fwd_complex_formation | PAS_chr2-1_0280_folding [cell envelope] => LANOSTt_no_1_fwd_complex [cytoplasm] | several | - | - | -
LANOSTt_no_1_rvs_complex_formation | PAS_chr2-1_0280_folding [cell envelope] => LANOSTt_no_1_rvs_complex [cytoplasm] | several | - | - | -
PAS_chr2-1_0303_Post_translation_PSTA_sec_BIP_NEFS_complex | 11 H2O [cytoplasm] + 11 ATP [cytoplasm] + PAS_chr2-1_0303_translocate_3 [cytoplasm] => 11 H+ [cytoplasm] + 11 Phosphate [cytoplasm] + 11 ADP [cytoplasm] + PAS_chr2-1_0303 [endoplasmic reticulum] | several | - | - | -
PAS_chr2-1_0303_Signal peptidase | H2O [cytoplasm] + PAS_chr2-1_0303_translocate_3 [cytoplasm] => PAS_chr2-1_0303 [endoplasmic reticulum] + PAS_chr2-1_0303_sp [endoplasmic reticulum] | several | - | - | -
PAS_chr2-1_0303_export sp to cytosol | PAS_chr2-1_0303_sp [endoplasmic reticulum] => PAS_chr2-1_0303_sp [cytoplasm] | several | - | - | -
PAS_chr2-1_0303_ERADM_sec_Sbh1p_Sss1p_Ssh1p_Cdc48p_Ubx2p_Ufd1p_Npl4p_complex | 8 Ubiquitin_for_Transfer [cytoplasm] + PAS_chr2-1_0303_misf_G5 [endoplasmic reticulum] => 8 Ubiquitin [cytoplasm] + PAS_chr2-1_0303_misf_G6 [cytoplasm] | several | - | - | -
PAS_chr2-1_0303_COPII_common_ERGLA_Sec12p_Sar1p_Sec23p_Sec24p_Erv29p COPII formation | PAS_chr2-1_0303_COP_coated [endoplasmic reticulum] => PAS_chr2-1_0303_COP_coated [cytoplasm] | several | - | - | -
PAS_chr2-1_0303_COPII_common_ERGLA_Ypt1p_Uso1p_bug1p_Bet3p_Bet5p_Trs20p_Trs23p_Trs31p_Trs33p COPII fusion | H2O [cytoplasm] + GTP [cytoplasm] + PAS_chr2-1_0303_COP_coated [cytoplasm] => H+ [cytoplasm] + Phosphate [cytoplasm] + GDP [cytoplasm] + PAS_chr2-1_0303 [Golgi] | several | - | - | -
PAS chr2-1 0303 mature GLER COPI formation Arf1p Gea2p Rer1p Erd2p Cop1p Sec26p Sec27p Sec21p Ret2p Sec28p Ret3p | 2 H2O [cytoplasm] + 2 GTP [cytoplasm] + PAS_chr2-1_0303_mature [Golgi] => 2 H+ [cytoplasm] + 2 Phosphate [cytoplasm] + 2 GDP [cytoplasm] + PAS_chr2-1_0303_mature_COPI_G1 [cytoplasm] | several | - | - | -
PAS chr2-1 0303 mature GLER COPI uncoating and fission Rer1p Ret2p Cop1p Sec27p Sec21p Bet1p | PAS_chr2-1_0303_mature_COPI_G1 [cytoplasm] => PAS_chr2-1_0303_mature [endoplasmic reticulum] | several | - | - | -
PAS_chr2-1_0303_mature_GLER3_final demand | PAS_chr2-1_0303_mature [endoplasmic reticulum] => PAS_chr2-1_0303_folding [endoplasmic reticulum membrane] | several | - | - | -
PIACGT_no_1_fwd_complex_formation | PAS_chr2-1_0303_folding [endoplasmic reticulum membrane] => PIACGT_no_1_fwd_complex [cytoplasm] | several | - | - | -
PIACGT_no_1_rvs_complex_formation | PAS_chr2-1_0303_folding [endoplasmic reticulum membrane] => PIACGT_no_1_rvs_complex [cytoplasm] | several | - | - | -
PAS_chr2-1_0307_Post_translation_PSTA_sec_BIP_NEFS_complex | 20 H2O [cytoplasm] + 20 ATP [cytoplasm] + PAS_chr2-1_0307_translocate_3 [cytoplasm] => 20 H+ [cytoplasm] + 20 Phosphate [cytoplasm] + 20 ADP [cytoplasm] + PAS_chr2-1_0307 [endoplasmic reticulum] | several | - | - | -
PAS_chr2-1_0307_Signal peptidase | H2O [cytoplasm] + PAS_chr2-1_0307_translocate_3 [cytoplasm] => PAS_chr2-1_0307 [endoplasmic reticulum] + PAS_chr2-1_0307_sp [endoplasmic reticulum] | several | - | - | -
PAS_chr2-1_0307_export sp to cytosol | PAS_chr2-1_0307_sp [endoplasmic reticulum] => PAS_chr2-1_0307_sp [cytoplasm] | several | - | - | -
PAS_chr2-1_0307_M9_Survaliancecplx formation of misfoled protein_Yos9p_Hrd1p_Hrd3p | 8 Ubiquitin_for_Transfer [cytoplasm] + PAS_chr2-1_0307_M9_misf_G5 [endoplasmic reticulum] => 8 Ubiquitin [cytoplasm] + PAS_chr2-1_0307_M9_misf_G6 [cytoplasm] | several | - | - | -

Subsystem: Transport